# Cardiolipin Biosynthesis CL(a-13:0/a-21:0/a-13:0/i-19:0) (SMP0044642, PW045546)

Organism: Homo sapiens
Category: Disease

## Summary
Cardiolipin (CL) is an important component of the inner mitochondrial membrane where it constitutes about 20% of the total lipid composition. It is essential for the optimal function of numerous enzymes that are involved in mitochondrial energy metabolism. (Wikipedia) Cardiolipin biosynthesis occurs mainly in the mitochondria, but there also exists an alternative synthesis route for CDP-diacylglycerol that takes place in the endoplasmic reticulum. This second route may supplement this pathway. All membrane-localized enzymes are coloured dark green in the image. First, dihydroxyacetone phosphate (or glycerone phosphate) from glycolysis is used by the cytosolic enzyme glycerol-3-phosphate dehydrogenase [NAD(+)] to synthesize sn-glycerol 3-phosphate. Second, the mitochondrial outer membrane enzyme glycerol-3-phosphate acyltransferase esterifies an acyl-group to the sn-1 position of sn-glycerol 3-phosphate to form 1-acyl-sn-glycerol 3-phosphate (lysophosphatidic acid or LPA). Third, the enzyme 1-acyl-sn-glycerol-3-phosphate acyltransferase converts LPA into phosphatidic acid (PA or 1,2-diacyl-sn-glycerol 3-phosphate) by esterifying an acyl-group to the sn-2 position of the glycerol backbone. PA is then transferred to the inner mitochondrial membrane to continue cardiolipin synthesis. Fourth, magnesium-dependent phosphatidate cytidylyltransferase catalyzes the conversion of PA into CDP-diacylglycerol. Fifth, CDP-diacylglycerol--glycerol-3-phosphate 3-phosphatidyltransferase synthesizes phosphatidylglycerophosphate (PGP). Sixth, phosphatidylglycerophosphatase and protein-tyrosine phosphatase dephosphorylates PGP to form phosphatidylglycerol (PG). Last, cardiolipin synthase catalyzes the synthesis of cardiolipin by transferring a phosphatidyl group from a second CDP-diacylglycerol to PG. It requires a divalent metal cation cofactor. Newly synthesized cardiolipins undergo remodeling, a process carried out by the enzyme tafazzin. A mutated tafazzin gene disrupts this post-synthetic remodeling and causes Barth syndrome (BTHS), an X-linked human disease (PMID: 16973164). BTHS patients seem to lack acyl specificity and consequently, many potential cardiolipin species can exist (PMID: 16226238).

## Reactions and transport
1. NADH + Dihydroxyacetone phosphate + Hydrogen Ion => NAD + Glycerol 3-phosphate; enzyme: Glycerol-3-phosphate dehydrogenase [NAD(+)], cytoplasmic (GPD1)
2. Anteisotridecanoyl-CoA + Glycerol 3-phosphate => Coenzyme A + LPA(a-13:0/0:0); enzyme: Glycerol-3-phosphate acyltransferase 1, mitochondrial (GPAM)
3. Anteisoheneicosanoyl-CoA + LPA(a-13:0/0:0) => Coenzyme A + PA(a-13:0/a-21:0); enzyme: 1-acyl-sn-glycerol-3-phosphate acyltransferase epsilon (AGPAT5)
4. Cytidine triphosphate + PA(a-13:0/a-21:0) => CDP-DG(a-13:0/a-21:0) + Pyrophosphate; enzyme: Phosphatidate cytidylyltransferase 2 (CDS2); EC 2.7.7.41
5. CDP-DG(a-13:0/a-21:0) + Glycerol 3-phosphate => Cytidine monophosphate + PGP(a-13:0/a-21:0); enzyme: CDP-diacylglycerol--glycerol-3-phosphate 3-phosphatidyltransferase, mitochondrial (PGS1); EC 2.7.8.5
6. PGP(a-13:0/a-21:0) + Water => PG(a-13:0/a-21:0) + Phosphate; enzyme: Phosphatidylglycerophosphatase and protein-tyrosine phosphatase 1 (PTPMT1)
7. PG(a-13:0/a-21:0) + CDP-DG(a-13:0/i-19:0) => Cytidine monophosphate + CL(a-13:0/a-21:0/a-13:0/i-19:0); enzyme: Cardiolipin synthase (CRLS1)

## Linked pathways
Glycolysis via Dihydroxyacetone phosphate

## Proteins
Phosphatidate cytidylyltransferase 2 (CDS2, O95674); Cardiolipin synthase (CRLS1, Q9UJA2); CDP-diacylglycerol--glycerol-3-phosphate 3-phosphatidyltransferase, mitochondrial (PGS1, Q32NB8); Glycerol-3-phosphate acyltransferase 1, mitochondrial (GPAM, Q9HCL2); Glycerol-3-phosphate dehydrogenase [NAD(+)], cytoplasmic (GPD1, P21695); Phosphatidylglycerophosphatase and protein-tyrosine phosphatase 1 (PTPMT1, Q8WUK0); 1-acyl-sn-glycerol-3-phosphate acyltransferase epsilon (AGPAT5, Q9NUQ2)

## Metabolites
Anteisoheneicosanoyl-CoA; Anteisotridecanoyl-CoA; CDP-DG(a-13:0/a-21:0); CDP-DG(a-13:0/i-19:0); CL(a-13:0/a-21:0/a-13:0/i-19:0); Coenzyme A; Cytidine monophosphate; Cytidine triphosphate; Dihydroxyacetone phosphate; Glycerol 3-phosphate; Hydrogen Ion; LPA(a-13:0/0:0); NAD; NADH; PA(a-13:0/a-21:0); PG(a-13:0/a-21:0); PGP(a-13:0/a-21:0); Phosphate; Pyrophosphate; Water

## References
PMID 16678169, PMID 21173190, PMID 22409430, PMID 18238778, PMID 16460752, PMID 24549054, PMID 7772607, PMID 14702039, PMID 17974005